EMBL GEMs Novosphingobium barchaimii NS277: Transport
Organism: Novosphingobium barchaimii NS277
36 reactions and 16 genes.
The model file names no subsystems; reactions are grouped by the subsystem or pathway that their identifiers have in BiGG, VMH, KEGG or MetaCyc, so a group may be only a fragment of its pathway.

reaction | equation | compartment | EC | gene rule | PMID
2 Phosphoglycolate transport inout via proton symport | H+ [extracellular space] + 2-Phosphoglycolate [extracellular space] <=> 2-Phosphoglycolate [cytosol] + H+ [cytosol] | several | - | - | -
L arabinitol transport via passive diffusion | L Arabinitol [extracellular space] <=> L Arabinitol [cytosol] | several | - | - | -
Acetoin transport via ABC system | ATP [cytosol] + H2O [cytosol] + R Acetoin [extracellular space] => ADP [cytosol] + H+ [cytosol] + Phosphate [cytosol] + R Acetoin [cytosol] | several | - | - | -
Adenosine transport in via proton symport | Adenosine [extracellular space] + H+ [extracellular space] => Adenosine [cytosol] + H+ [cytosol] | several | - | WP_058736306.1 | -
L aspartate reversible transport via proton symport | L-Aspartate [extracellular space] + H+ [extracellular space] <=> L-Aspartate [cytosol] + H+ [cytosol] | several | - | WP_058737018.1 | -
Cadminum transport out via antiport | Cadmium [cytosol] + H+ [extracellular space] + Potassium [extracellular space] => H+ [cytosol] + Potassium [cytosol] + Cadmium [extracellular space] | several | - | WP_082667805.1 | -
Citrate transport in via Ni complex | Citrate [extracellular space] + H+ [extracellular space] + Nickel [extracellular space] => Citrate [cytosol] + H+ [cytosol] + Nickel [cytosol] | several | - | - | -
Citrate transport in via Co complex | Citrate [extracellular space] + Co2+ [extracellular space] + H+ [extracellular space] => Citrate [cytosol] + Co2+ [cytosol] + H+ [cytosol] | several | - | - | -
Cys Gly transport in via symport | Cys-Gly [extracellular space] + H+ [extracellular space] => Cys-Gly [cytosol] + H+ [cytosol] | several | - | - | -
Cytidine transport in via proton symport | Cytidine [extracellular space] + H+ [extracellular space] => Cytidine [cytosol] + H+ [cytosol] | several | - | WP_058736306.1 | -
Diacetyl transport out via proton antiport | H+ [extracellular space] + Diacetyl [cytosol] => H+ [cytosol] + Diacetyl [extracellular space] | several | - | - | -
Dextrin transport in via proton symport | H+ [extracellular space] + Dextrin [extracellular space] => H+ [cytosol] + Dextrin [cytosol] | several | - | - | -
Iron (II) transport via ABC system | ATP [cytosol] + H2O [cytosol] + Fe2+ [extracellular space] => ADP [cytosol] + Fe2+ [cytosol] + H+ [cytosol] + Phosphate [cytosol] | several | - | WP_058735161.1 or WP_058737654.1 | -
D-fructose transport via PEP:Pyr PTS | Phosphoenolpyruvate [cytosol] + D-Fructose [extracellular space] => D-Fructose 1-phosphate [cytosol] + Pyruvate [cytosol] | several | - | WP_058735661.1 or (WP_058737471.1 and WP_058737473.1) | -
Fumarate reversible transport via symport | Fumarate [extracellular space] + H+ [extracellular space] <=> Fumarate [cytosol] + H+ [cytosol] | several | - | - | -
D galactose transport in via proton symport | D-Galactose [extracellular space] + H+ [extracellular space] => D-Galactose [cytosol] + H+ [cytosol] | several | - | WP_058736087.1 | -
D-galacturonate transport via proton symport, reversible | D-Galacturonate [extracellular space] + H+ [extracellular space] <=> D-Galacturonate [cytosol] + H+ [cytosol] | several | - | WP_058736934.1 | -
D-glucuronate transport via proton symport, reversible | D-Glucuronate [extracellular space] + H+ [extracellular space] <=> D-Glucuronate [cytosol] + H+ [cytosol] | several | - | WP_058736934.1 | -
L glutamate transport via proton symport  reversible | L-Glutamate [extracellular space] + H+ [extracellular space] <=> L-Glutamate [cytosol] + H+ [cytosol] | several | - | WP_058737018.1 | -
Na+/glutamate symport | L-Glutamate [extracellular space] + Sodium [extracellular space] => L-Glutamate [cytosol] + Sodium [cytosol] | several | - | WP_058737018.1 | -
Glycine betaine transport via proton symport, reversible | Glycine betaine [extracellular space] + H+ [extracellular space] <=> Glycine betaine [cytosol] + H+ [cytosol] | several | - | - | -
Glycogen transport in | Glycogen [extracellular space] => Glycogen [cytosol] | several | - | - | -
Hexanesulfonate transport via ABC system | ATP [cytosol] + H2O [cytosol] + Hexanesulfonate [extracellular space] => ADP [cytosol] + H+ [cytosol] + Phosphate [cytosol] + Hexanesulfonate [cytosol] | several | - | - | -
Inositol transport in via proton symport | H+ [extracellular space] + Myo-Inositol [extracellular space] <=> H+ [cytosol] + Myo-Inositol [cytosol] | several | - | - | -
MALTHPabc | ATP [cytosol] + H2O [cytosol] + Maltoheptaose [extracellular space] => ADP [cytosol] + H+ [cytosol] + Maltoheptaose [cytosol] + Phosphate [cytosol] | several | - | - | -
Magnesium transport in/out via permease (no H+) | Magnesium [extracellular space] => Magnesium [cytosol] | several | - | WP_058735082.1 or WP_082668084.1 | -
Nitrate transport in via proton symport | H+ [extracellular space] + Nitrate [extracellular space] => H+ [cytosol] + Nitrate [cytosol] | several | - | WP_058735063.1 | -
QUINtex | Quinate [extracellular space] <=> Quinate [periplasm] | several | - | WP_058737474.1 | -
SKMt2 | H+ [extracellular space] + Shikimate [extracellular space] <=> H+ [cytosol] + Shikimate [cytosol] | several | - | WP_058735628.1 | -
Sulfate transport in via proton symport | H+ [extracellular space] + Sulfate [extracellular space] => H+ [cytosol] + Sulfate [cytosol] | several | - | WP_058737201.1 | -
Sulfur diffusion | Sulfur [extracellular space] <=> Sulfur [cytosol] | several | - | none (spontaneous) | -
Thymidine transport in via proton symport | H+ [extracellular space] + Thymidine [extracellular space] => H+ [cytosol] + Thymidine [cytosol] | several | - | WP_058736306.1 | -
Thymine transport inout via proton symport | H+ [extracellular space] + Thymine [extracellular space] <=> H+ [cytosol] + Thymine [cytosol] | several | - | - | -
Urate permease | H+ [extracellular space] + Urate [extracellular space] <=> H+ [cytosol] + Urate [cytosol] | several | - | - | -
Citrate transport in via Zn complex | Citrate [extracellular space] + H+ [extracellular space] + Zinc [extracellular space] => Citrate [cytosol] + H+ [cytosol] + Zinc [cytosol] | several | - | - | -
Zinc transport out via antiport | Zinc [cytosol] + H+ [extracellular space] + Potassium [extracellular space] => H+ [cytosol] + Potassium [cytosol] + Zinc [extracellular space] | several | - | WP_082667805.1 | -

Genes: WP_058736306.1, WP_058737018.1, WP_082667805.1, WP_058735161.1, WP_058737654.1, WP_058735661.1, WP_058737471.1, WP_058737473.1, WP_058736087.1, WP_058736934.1, WP_058735082.1, WP_082668084.1, WP_058735063.1, WP_058737474.1, WP_058735628.1, WP_058737201.1